Metabolic pathways - Oncorhynchus kisutch (coho salmon) (part 11 of 15)
KEGG pathway oki01100
Organism: Oncorhynchus kisutch (coho salmon) (Eukaryotes > Animals > Fishes > other Teleostei)
Genes are placed on KEGG's reference pathway by orthology. The organism may not use every step.

## Further reactions
- Estrone <=> Estradiol-17beta. Estradiol-17beta + NAD+ <=> Estrone + NADH + H+ (R02352, EC 1.1.1.62). Catalysed by 17beta-estradiol 17-dehydrogenase: 109892241, 109897293; 17beta-estradiol 17-dehydrogenase / very-long-chain 3-oxoacyl-CoA reductase: 109867378, 109873312, hsd20b2 (109875639), hsd17b12b (109877738), 109898327, 116366039, 116369613; 17beta-estradiol 17-dehydrogenase / 3alpha(17beta)-hydroxysteroid dehydrogenase (NAD+): hsd17b2; 17beta-estradiol 17-dehydrogenase / 3alpha(17beta)-hydroxysteroid dehydrogenase (NAD+) / 3-oxoacyl-[acyl-carrier protein] reductase alpha subunit: hsd17b8; 17beta-estradiol 17-dehydrogenase / 3beta-hydroxysteroid 3-dehydrogenase: hsd17b7.
- Estradiol-17beta <=> 19-Oxotestosterone. 19-Oxotestosterone + Oxygen + [Reduced NADPH---hemoprotein reductase] <=> Estradiol-17beta + Formate + [Oxidized NADPH---hemoprotein reductase] + H2O (R03087, EC 1.14.14.14). Catalysed by aromatase: cyp19a1a, cyp19a1b.
- 19-Oxotestosterone <=> 19-Hydroxytestosterone. 19-Hydroxytestosterone + [Reduced NADPH---hemoprotein reductase] + Oxygen <=> 19-Oxotestosterone + [Oxidized NADPH---hemoprotein reductase] + 2 H2O (R04761, EC 1.14.14.14). Catalysed by aromatase: cyp19a1a, cyp19a1b.
- 19-Hydroxytestosterone <=> Testosterone. Testosterone + [Reduced NADPH---hemoprotein reductase] + Oxygen <=> 19-Hydroxytestosterone + [Oxidized NADPH---hemoprotein reductase] + H2O (R02501, EC 1.14.14.14). Catalysed by aromatase: cyp19a1a, cyp19a1b.
- Testosterone <=> Androstenediol. Testosterone + H+ + NADH <=> Androstenediol + NAD+ (R02499, EC 1.1.1.145, 5.3.3.1). Catalysed by 3beta-hydroxy-Delta5-steroid dehydrogenase / steroid Delta-isomerase: hsd3b1.
- Estriol <=> 16alpha-Hydroxyestrone. Estriol + NAD+ <=> 16alpha-Hydroxyestrone + NADH + H+ (R04681, EC 1.1.1.62). Catalysed by 17beta-estradiol 17-dehydrogenase: 109892241, 109897293; 17beta-estradiol 17-dehydrogenase / very-long-chain 3-oxoacyl-CoA reductase: 109867378, 109873312, hsd20b2, hsd17b12b, 109898327, 116366039, 116369613; 17beta-estradiol 17-dehydrogenase / 3alpha(17beta)-hydroxysteroid dehydrogenase (NAD+): hsd17b2; 17beta-estradiol 17-dehydrogenase / 3alpha(17beta)-hydroxysteroid dehydrogenase (NAD+) / 3-oxoacyl-[acyl-carrier protein] reductase alpha subunit: hsd17b8; 17beta-estradiol 17-dehydrogenase / 3beta-hydroxysteroid 3-dehydrogenase: hsd17b7.
- Estriol <=> 16alpha-Hydroxyestrone. Estriol + NADP+ <=> 16alpha-Hydroxyestrone + NADPH + H+ (R04682, EC 1.1.1.62). Catalysed by 17beta-estradiol 17-dehydrogenase: 109892241, 109897293; 17beta-estradiol 17-dehydrogenase / very-long-chain 3-oxoacyl-CoA reductase: 109867378, 109873312, hsd20b2, hsd17b12b, 109898327, 116366039, 116369613; 17beta-estradiol 17-dehydrogenase / 3alpha(17beta)-hydroxysteroid dehydrogenase (NAD+): hsd17b2; 17beta-estradiol 17-dehydrogenase / 3alpha(17beta)-hydroxysteroid dehydrogenase (NAD+) / 3-oxoacyl-[acyl-carrier protein] reductase alpha subunit: hsd17b8; 17beta-estradiol 17-dehydrogenase / 3beta-hydroxysteroid 3-dehydrogenase: hsd17b7.
- Estrone <=> Estradiol-17beta. Estradiol-17beta + NADP+ <=> Estrone + NADPH + H+ (R02353, EC 1.1.1.62). Catalysed by 17beta-estradiol 17-dehydrogenase: 109892241, 109897293; 17beta-estradiol 17-dehydrogenase / very-long-chain 3-oxoacyl-CoA reductase: 109867378, 109873312, hsd20b2, hsd17b12b, 109898327, 116366039, 116369613; 17beta-estradiol 17-dehydrogenase / 3alpha(17beta)-hydroxysteroid dehydrogenase (NAD+): hsd17b2; 17beta-estradiol 17-dehydrogenase / 3alpha(17beta)-hydroxysteroid dehydrogenase (NAD+) / 3-oxoacyl-[acyl-carrier protein] reductase alpha subunit: hsd17b8; 17beta-estradiol 17-dehydrogenase / 3beta-hydroxysteroid 3-dehydrogenase: hsd17b7.
- Estrone <=> 16alpha-Hydroxyestrone. Estrone + H+ + Oxygen + NADPH <=> 16alpha-Hydroxyestrone + NADP+ + H2O (R02356, EC 1.14.14.1). Catalysed by cytochrome P450 family 3 subfamily A: 109869080, 109879569, 109879570, 109879571, 109879572, 109879574, 109879575, 116353018, 116359007, 116359008, 116371141.
- Thymine <=> Thymidine. Thymidine + Orthophosphate <=> Thymine + 2-Deoxy-D-ribose 1-phosphate (R01570, EC 2.4.2.4). Catalysed by thymidine phosphorylase: 109877293, 116360621, 116360622, 116366744, 116370852.
- Thymidine <=> dTMP. ATP + Thymidine <=> ADP + dTMP (R01567, EC 2.7.1.21). Catalysed by thymidine kinase: 109885461, 109886357, 109895504, 116358972, 116368452.
- dTMP <=> dTDP. dTDP + H2O <=> dTMP + Orthophosphate (R02092, EC 3.6.1.5). Catalysed by apyrase: 109871035, 109884251, entpd8, 109901906, 109901907, 116352755.
- dTDP <=> dTTP. dTTP + H2O <=> dTDP + Orthophosphate (R02095, EC 3.6.1.5). Catalysed by apyrase: 109871035, 109884251, entpd8, 109901906, 109901907, 116352755.
- dTTP <=> dTMP. dTTP + H2O <=> dTMP + Diphosphate (R11323, EC 3.6.1.9, 3.6.1.-). Catalysed by ectonucleotide pyrophosphatase/phosphodiesterase family member 1/3: 109866331, enpp1, 109907495; putative bifunctional nucleoside triphosphate pyrophosphatase / methyltransferase: asmtl.
- Thymidine <=> dTMP. dTMP + H2O <=> Thymidine + Orthophosphate (R01569, EC 3.1.3.5, 3.1.3.89). Catalysed by 5'-nucleotidase: nt5m, 109866363, 109867263, 109868469, 109873717, 109883907, nt5c1aa, nt5c2a, 109893768, 109894946, 109896623, 109900888, 109904522; 5'-deoxynucleotidase: hddc2; 5'-nucleotidase: nt5e, 109893981, 109900630.
- iGb4-Cer + UDP-N-acetyl-D-galactosamine <=> (Gal)2 (GalNAc)2 (Glc)1 (Cer)1. UDP-N-acetyl-D-galactosamine + iGb4-Cer <=> UDP + G02977 (R11322, EC 2.4.1.88). Catalysed by globoside alpha-N-acetylgalactosaminyltransferase: 109873917, 109887472, 109893226, 109897573, 109899138.
- Thomsen-Friedenreich antigen <=> Sialyl T antigen. CMP-N-acetylneuraminate + Thomsen-Friedenreich antigen <=> CMP + Sialyl T antigen (R05913, EC 2.4.3.4). Catalysed by beta-galactoside alpha-2,3-sialyltransferase (sialyltransferase 4A): 109874382, 109883165, 109903523, 109907403, 116352874; beta-galactoside alpha-2,3-sialyltransferase (sialyltransferase 4B): st3gal2 (109867366), 109888834.
- Sialyl T antigen <=> (Gal)1 (GalNAc)1 (Neu5Ac)2 (Ser/Thr)1. CMP-N-acetylneuraminate + Sialyl T antigen <=> CMP + G00027 (R05914, EC 2.4.3.7). Catalysed by N-acetylgalactosaminide alpha-2,6-sialyltransferase (sialyltransferase 7C): st6galnac3 (109883718); N-acetylgalactosaminide alpha-2,6-sialyltransferase (sialyltransferase 7D): st6galnac4 (109867890).
- (GalNAc)1 (GlcNAc)1 (Ser/Thr)1 <=> (Gal)1 (GalNAc)1 (GlcNAc)1 (Ser/Thr)1. UDP-D-galactose + G00031 <=> UDP + G00032 (R07628, EC 2.4.1.-). Catalysed by beta-1,4-galactosyltransferase 5: b4galt5.
- Biotin <=> Biotinyl-5'-AMP. ATP + Biotin <=> Diphosphate + Biotinyl-5'-AMP (R01074, EC 6.3.4.10, 6.3.4.11, 6.3.4.15, 6.3.4.9). Catalysed by biotin---protein ligase: hlcs (109892826).
- Biotinyl-5'-AMP <=> Holo-[carboxylase]. Biotinyl-5'-AMP + Apo-[carboxylase] <=> AMP + Holo-[carboxylase] (R05145, EC 6.3.4.10, 6.3.4.11, 6.3.4.15, 6.3.4.9). Catalysed by biotin---protein ligase: hlcs.
- HCO3- <=> CO2. HCO3- + H+ <=> CO2 + H2O (R10092, EC 4.2.1.1). Catalysed by carbonic anhydrase: ca9 (109867874), 109895025; carbonic anhydrase 2: cahz (109874543), 109899425; carbonic anhydrase 4: ca4a (109873354), 109874747, 109875245, 109875293, 109893035.
- Starch <=> Dextrin. Starch <=> Dextrin + Maltose (R02112, EC 3.2.1.1). Catalysed by alpha-amylase: 109871899, 109909964.
- Maltodextrin <=> Maltose. Maltodextrin + H2O <=> Maltose (R11262, EC 3.2.1.1). Catalysed by alpha-amylase: 109871899, 109909964.
- Maltose <=> D-Glucose. Maltose + H2O <=> 2 D-Glucose (R00028, EC 3.2.1.20). Catalysed by lysosomal alpha-glucosidase: gaa, 109883780, 109887863.
- S-Adenosyl-L-homocysteine <=> S-Adenosyl-L-methionine. S-Adenosyl-L-methionine + Glycine <=> S-Adenosyl-L-homocysteine + Sarcosine (R00367, EC 2.1.1.20). Catalysed by glycine N-methyltransferase: gnmt (109895585).
- 6-Pyruvoyltetrahydropterin <=> 6-Lactoyl-5,6,7,8-tetrahydropterin. 6-Lactoyl-5,6,7,8-tetrahydropterin + NADP+ <=> 6-Pyruvoyltetrahydropterin + NADPH + H+ (R04285, EC 1.1.1.184, 1.1.1.21). Catalysed by aldehyde reductase: 109864332, 109896780; carbonyl reductase 1: 109874436, cbr1 (109890688), 109903150, cbr1l (116358250).
- 6-Lactoyl-5,6,7,8-tetrahydropterin <=> Tetrahydrobiopterin. Tetrahydrobiopterin + NADP+ <=> 6-Lactoyl-5,6,7,8-tetrahydropterin + NADPH + H+ (R01813, EC 1.1.1.153). Catalysed by sepiapterin reductase: spr.
- Tetrahydrobiopterin <=> Dihydrobiopterin. Dihydrobiopterin + NADH + H+ <=> Tetrahydrobiopterin + NAD+ (R01793, EC 1.5.1.34). Catalysed by dihydropteridine reductase: 109864996, 109869162, 109905290.
- 7,8-Dihydrobiopterin <=> Sepiapterin. 7,8-Dihydrobiopterin + NADP+ <=> Sepiapterin + NADPH + H+ (R02975, EC 1.1.1.153, 1.1.1.184). Catalysed by sepiapterin reductase: spr; carbonyl reductase 1: 109874436, cbr1, 109903150, cbr1l.
- Tetrahydrobiopterin <=> Dihydrobiopterin. Dihydrobiopterin + NADPH + H+ <=> Tetrahydrobiopterin + NADP+ (R01794, EC 1.5.1.34). Catalysed by dihydropteridine reductase: 109864996, 109869162, 109905290.
- Tetrahydrobiopterin <=> 4a-Hydroxytetrahydrobiopterin. L-Phenylalanine + Tetrahydrobiopterin + Oxygen <=> L-Tyrosine + 4a-Hydroxytetrahydrobiopterin (R07211, EC 1.14.16.1). Catalysed by phenylalanine-4-hydroxylase: 109896653, 109896666.
- 4a-Hydroxytetrahydrobiopterin <=> Dihydrobiopterin. 4a-Hydroxytetrahydrobiopterin <=> Dihydrobiopterin + H2O (R04734, EC 4.2.1.96). Catalysed by 4a-hydroxytetrahydrobiopterin dehydratase: 109873021, pcbd1 (109899585).
- Tetrahydrobiopterin <=> 4a-Hydroxytetrahydrobiopterin. L-Tyrosine + Tetrahydrobiopterin + Oxygen <=> 3,4-Dihydroxy-L-phenylalanine + 4a-Hydroxytetrahydrobiopterin (R07212, EC 1.14.16.2). Catalysed by tyrosine 3-monooxygenase: th, th2.
- Tetrahydrobiopterin <=> 4a-Hydroxytetrahydrobiopterin. L-Tryptophan + Tetrahydrobiopterin + Oxygen <=> 5-Hydroxy-L-tryptophan + 4a-Hydroxytetrahydrobiopterin (R07213, EC 1.14.16.4). Catalysed by tryptophan 5-monooxygenase: tph2, 109873104, tph1a, 109894986.
- Tetrahydrobiopterin <=> 6-(1'-Hydroxy-2'-oxopropyl)-tetrahydropterin. Tetrahydrobiopterin + NADP+ <=> 6-(1'-Hydroxy-2'-oxopropyl)-tetrahydropterin + NADPH + H+ (R11764, EC 1.1.1.21). Catalysed by aldehyde reductase: 109864332, 109896780.
- 6-(1'-Hydroxy-2'-oxopropyl)-tetrahydropterin <=> 6-Pyruvoyltetrahydropterin. 6-(1'-Hydroxy-2'-oxopropyl)-tetrahydropterin + NADP+ <=> 6-Pyruvoyltetrahydropterin + NADPH + H+ (R11763, EC 1.1.1.153). Catalysed by sepiapterin reductase: spr.
- Tetrahydrobiopterin <=> 7,8-Dihydrobiopterin. Tetrahydrobiopterin + NADP+ <=> 7,8-Dihydrobiopterin + NADPH + H+ (R11765, EC 1.5.1.3). Catalysed by dihydrofolate reductase: 109866995, dhfr, 109889530.
- Naringenin <=> Naringenin 7-O-beta-D-glucoside. Naringenin 7-O-beta-D-glucoside + H2O <=> Naringenin + beta-D-Glucose (R13081, EC 3.2.1.21). Catalysed by beta-glucosidase: gba3.
- N-Acetylneuraminate <=> N-Acetyl-D-mannosamine. N-Acetylneuraminate <=> N-Acetyl-D-mannosamine + Pyruvate (R01811, EC 4.1.3.3). Catalysed by N-acetylneuraminate lyase: npl (109902557).
- Tyramine <=> 4-Hydroxyphenylacetaldehyde. Tyramine + H2O + Oxygen <=> 4-Hydroxyphenylacetaldehyde + Ammonia + Hydrogen peroxide (R02382, EC 1.4.3.21, 1.4.3.4). Catalysed by monoamine oxidase: 109868164, 109870689, maoa; primary-amine oxidase: 109898547, 109898551.
- Very-long-chain acyl-CoA <=> Very-long-chain trans-2,3-dehydroacyl-CoA. Very-long-chain acyl-CoA + NADP+ <=> Very-long-chain trans-2,3-dehydroacyl-CoA + NADPH + H+ (R10828, EC 1.3.1.93). Catalysed by very-long-chain enoyl-CoA reductase: 109875791, 109880743, 109883927, 109884043, 109897641, tecrl2a (109909527), 116363982.
- 1,3-Diaminopropane <=> 3-Aminopropanal. 1,3-Diaminopropane + Oxygen + H2O <=> 3-Aminopropanal + Ammonia + Hydrogen peroxide (R03139, EC 1.4.3.21). Catalysed by primary-amine oxidase: 109898547, 109898551.
- (S)-4-Hydroxymandelonitrile <=> Dhurrin. Dhurrin + H2O <=> (S)-4-Hydroxymandelonitrile + beta-D-Glucose (R10035, EC 3.2.1.21). Catalysed by beta-glucosidase: gba3.
- Sphinganine <=> Sphinganine 1-phosphate. ATP + Sphinganine <=> ADP + Sphinganine 1-phosphate (R02976, EC 2.7.1.91). Catalysed by sphingosine kinase: 109865275, 109875968, 109883204, 109884473, 109892277, 109897380.
- Sphinganine 1-phosphate <=> Ethanolamine phosphate. Sphinganine 1-phosphate <=> Ethanolamine phosphate + Hexadecanal (R02464, EC 4.1.2.27). Catalysed by sphinganine-1-phosphate aldolase: sgpl1, 109899586.
- Ethanolamine phosphate <=> Acetaldehyde. Ethanolamine phosphate + H2O <=> Acetaldehyde + Ammonia + Orthophosphate (R00748, EC 4.2.3.2). Catalysed by ethanolamine-phosphate phospho-lyase: etnppl (109906635).
- Sphinganine <=> Dihydroceramide. Dihydroceramide + H2O <=> Fatty acid + Sphinganine (R06518, EC 3.5.1.23). Catalysed by dihydroceramidase: 109873118, 109892119; acid ceramidase: 109894166, 109901126; neutral ceramidase: asah2.
- Sphinganine <=> Sphinganine 1-phosphate. Sphinganine 1-phosphate + H2O <=> Sphinganine + Orthophosphate (R06520, EC 3.1.3.4). Catalysed by phospholipid phosphatase: 109868273, 109872115, 109875148, 109879737, 109880124, 109882869, 109890557, plpp1a, 109896141, plpp3, 109897871, 109902527, 109902694, 116359029, 116375934; sphingosine-1-phosphate phosphatase 1: 109894442, sgpp1a (109900841); sphingosine-1-phosphate phosphotase 2: sgpp2 (109882821).
- Phytosphingosine <=> Phytoceramide. Phytoceramide + H2O <=> Fatty acid + Phytosphingosine (R06528, EC 3.5.1.23). Catalysed by acid ceramidase: 109894166, 109901126; neutral ceramidase: asah2.
- N-Acylsphingosine <=> Ceramide 1-phosphate. ATP + N-Acylsphingosine <=> ADP + Ceramide 1-phosphate (R01495, EC 2.7.1.138). Catalysed by ceramide kinase: cerk (109864707), 109866842, zgc:158263 (109869446), cerk (109897765), 109908674.
- N-Acylsphingosine <=> Sphingosine. Acyl-CoA + Sphingosine <=> CoA + N-Acylsphingosine (R01496, EC 2.3.1.291, 2.3.1.297, 2.3.1.298, 2.3.1.299). Catalysed by sphingoid base N-stearoyltransferase: 109889166, 109902413; sphingoid base N-palmitoyltransferase: 109866408, 109869053, cers6, cers5, 109899933; very-long-chain ceramide synthase: 109874679, 109884519, 109884520, cers4a, cers2a, 109907680; very-long-chain ceramide synthase / ultra-long-chain ceramide synthase: cers3a.
- Sphingosine <=> Psychosine. UDP-alpha-D-galactose + Sphingosine <=> UDP + Psychosine (R01928, EC 2.4.1.47). Catalysed by ceramide galactosyltransferase: 116360057, 116372071.
- Sphingosine <=> Sphingosine 1-phosphate. Sphingosine 1-phosphate + H2O <=> Sphingosine + Orthophosphate (R06521, EC 3.1.3.4). Catalysed by phospholipid phosphatase: 109868273, 109872115, 109875148, 109879737, 109880124, 109882869, 109890557, plpp1a, 109896141, plpp3, 109897871, 109902527, 109902694, 116359029, 116375934; sphingosine-1-phosphate phosphatase 1: 109894442, sgpp1a; sphingosine-1-phosphate phosphotase 2: sgpp2.
- Sphingosine <=> Psychosine. Psychosine + H2O <=> D-Galactose + Sphingosine (R13179, EC 3.2.1.46). Catalysed by galactosylceramidase: galcb (109894304).
- N-Acylsphingosine <=> Glucosylceramide. Glucosylceramide + H2O <=> D-Glucose + N-Acylsphingosine (R01498, EC 3.2.1.45). Catalysed by glucosylceramidase: gba1 (109882338); non-lysosomal glucosylceramidase: gba2 (109906419).
- N-Acylsphingosine <=> Sphingomyelin. Sphingomyelin + H2O <=> N-Acylsphingosine + Choline phosphate (R02541, EC 3.1.4.12). Catalysed by sphingomyelin phosphodiesterase: smpd1 (109880648); sphingomyelin phosphodiesterase 2: smpd2b (109890836); sphingomyelin phosphodiesterase 3: smpd3 (109867801), 109884494, 109888630, 116359313, 116371651; sphingomyelin phosphodiesterase 4: 109868222, 109873550, 109873960; ectonucleotide pyrophosphatase/phosphodiesterase family member 7: zgc:153896 (109876219), 109897393, 109899151.
- N-Acylsphingosine <=> Galactosylceramide. Galactosylceramide + H2O <=> D-Galactose + N-Acylsphingosine (R03617, EC 3.2.1.46). Catalysed by galactosylceramidase: galcb.
- Galactosylceramide <=> GM4. Galactosylceramide + N-Acetylneuraminate <=> GM4 + H2O (R04018, EC 3.2.1.18). Catalysed by sialidase-1: 109903723, 109907619; sialidase-2/3/4: 109873013, 109874297, neu4 (109904931).
- Galactosylceramide <=> Sulfatide. Sulfatide + H2O <=> Galactosylceramide + Sulfate (R04856, EC 3.1.6.8). Catalysed by arylsulfatase A: arsa (109867178).
- N-Acylsphingosine <=> Ceramide 1-phosphate. Ceramide 1-phosphate + H2O <=> N-Acylsphingosine + Orthophosphate (R06522, EC 3.1.3.4). Catalysed by phospholipid phosphatase: 109868273, 109872115, 109875148, 109879737, 109880124, 109882869, 109890557, plpp1a, 109896141, plpp3, 109897871, 109902527, 109902694, 116359029, 116375934; sphingosine-1-phosphate phosphatase 1: 109894442, sgpp1a; sphingosine-1-phosphate phosphotase 2: sgpp2.
- N-Acylsphingosine <=> Sphingomyelin. N-Acylsphingosine + Phosphatidylcholine <=> Sphingomyelin + 1,2-Diacyl-sn-glycerol (R08969, EC 2.7.8.27). Catalysed by sphingomyelin synthase / ceramide phosphoethanolamine synthase / phosphatidylethanolamine phospholipase C: 109865539, 109870398, 109876657, sgms2b (109885490), 109889944, 116360046.
- S-(Hydroxymethyl)glutathione <=> S-Formylglutathione. S-(Hydroxymethyl)glutathione + NAD+ <=> S-Formylglutathione + NADH + H+ (R06983, EC 1.1.1.284). Catalysed by S-(hydroxymethyl)glutathione dehydrogenase / alcohol dehydrogenase: 109864832, 109894409.
- S-Formylglutathione <=> Formate. S-Formylglutathione + H2O <=> Formate + Glutathione (R00527, EC 3.1.2.12). Catalysed by S-formylglutathione hydrolase: 109870885, esd (109904601).
- (GlcNAc)2 (Man)5 (Asn)1 <=> (GlcNAc)3 (Man)5 (Asn)1. UDP-N-acetyl-D-glucosamine + G00012 <=> UDP + G00013 (R05983, EC 2.4.1.101). Catalysed by alpha-1,3-mannosyl-glycoprotein beta-1,2-N-acetylglucosaminyltransferase: 109887254, 109902098, mgat1b (109907130), mgat1a (109909205).
- (GalNAc)2 (GlcA)1 (S)2 <=> DWA-2. G12336 + H2O <=> DWA-2 + N-Acetylgalactosamine 4-sulfate (R07825, EC 3.2.1.35). Catalysed by hyaluronoglucosaminidase: 109864616, 109867639, spam1, 109890885, 109891357, 109897454, 109897774, 109906978.
- Molybdoenzyme molybdenum cofactor <=> Thio-molybdenum cofactor. Molybdoenzyme molybdenum cofactor + L-Cysteine + Reduced acceptor + H+ <=> Thio-molybdenum cofactor + L-Alanine + H2O + Acceptor (R11583, EC 2.8.1.9). Catalysed by molybdenum cofactor sulfurtransferase: 109889789, mocos (109899600).
- Dopamine <=> 3,4-Dihydroxyphenylacetaldehyde. Dopamine + H2O + Oxygen <=> 3,4-Dihydroxyphenylacetaldehyde + Ammonia + Hydrogen peroxide (R04300, EC 1.4.3.21, 1.4.3.4). Catalysed by monoamine oxidase: 109868164, 109870689, maoa; primary-amine oxidase: 109898547, 109898551.
- Dopamine <=> 3-Methoxytyramine. S-Adenosyl-L-methionine + Dopamine <=> S-Adenosyl-L-homocysteine + 3-Methoxytyramine (R04301, EC 2.1.1.6). Catalysed by catechol O-methyltransferase: comta (109869396), comtb (109890946), tomt (109909283).
- 3-Methoxytyramine <=> 3-Methoxy-4-hydroxyphenylacetaldehyde. 3-Methoxytyramine + H2O + Oxygen <=> 3-Methoxy-4-hydroxyphenylacetaldehyde + Hydrogen peroxide + Ammonia (R04890, EC 1.4.3.4). Catalysed by monoamine oxidase: 109868164, 109870689, maoa.
- 3-Methoxy-4-hydroxyphenylacetaldehyde <=> Homovanillate. 3-Methoxy-4-hydroxyphenylacetaldehyde + NAD+ + H2O <=> Homovanillate + NADH + H+ (R04888, EC 1.2.1.5). Catalysed by aldehyde dehydrogenase (NAD(P)+): aldh3b4, 109892284, 109893596.
- Homovanillate <=> 3,4-Dihydroxyphenylacetate. S-Adenosyl-L-methionine + 3,4-Dihydroxyphenylacetate <=> S-Adenosyl-L-homocysteine + Homovanillate (R03304, EC 2.1.1.6). Catalysed by catechol O-methyltransferase: comta, comtb, tomt.
- 3-Methoxy-4-hydroxyphenylacetaldehyde <=> Homovanillate. 3-Methoxy-4-hydroxyphenylacetaldehyde + NADP+ + H2O <=> Homovanillate + NADPH + H+ (R04889, EC 1.2.1.5). Catalysed by aldehyde dehydrogenase (NAD(P)+): aldh3b4, 109892284, 109893596.
- gamma-L-Glutamyl-L-cysteine <=> 5-Oxoproline + L-Cysteine (R02743, EC 4.3.2.9). Catalysed by gamma-glutamylcyclotransferase: 109901755, ggctb (109901860), ggcta (109907306).
- 5-Oxoproline <=> L-Glutamate. ATP + 5-Oxoproline + 2 H2O <=> ADP + Orthophosphate + L-Glutamate (R00251, EC 3.5.2.9). Catalysed by 5-oxoprolinase (ATP-hydrolysing): oplah (109909838).
- Propanoate <=> Propanoyl-CoA. ATP + Propanoate + CoA <=> AMP + Diphosphate + Propanoyl-CoA (R00925, EC 6.2.1.1, 6.2.1.17). Catalysed by acetyl-CoA synthetase: 109869323, 109879626, 109880792, 109881560, acss1, 109907850; propionyl-CoA synthetase: acss3 (109910288).
- D-Tagatose 6-phosphate <=> D-Tagatose 1,6-bisphosphate. D-Tagatose 6-phosphate + ATP <=> D-Tagatose 1,6-bisphosphate + ADP (R03236, EC 2.7.1.11). Catalysed by 6-phosphofructokinase 1: 109869022, pfkla, 109871622, 109874693, 109891127, pfkmb, pfkpa.
- D-Tagatose 6-phosphate <=> D-Tagatose 1,6-bisphosphate. CTP + D-Tagatose 6-phosphate <=> CDP + D-Tagatose 1,6-bisphosphate (R03237, EC 2.7.1.11). Catalysed by 6-phosphofructokinase 1: 109869022, pfkla, 109871622, 109874693, 109891127, pfkmb, pfkpa.
- D-Tagatose 6-phosphate <=> D-Tagatose 1,6-bisphosphate. UTP + D-Tagatose 6-phosphate <=> UDP + D-Tagatose 1,6-bisphosphate (R03238, EC 2.7.1.11). Catalysed by 6-phosphofructokinase 1: 109869022, pfkla, 109871622, 109874693, 109891127, pfkmb, pfkpa.
- D-Tagatose 6-phosphate <=> D-Tagatose 1,6-bisphosphate. ITP + D-Tagatose 6-phosphate <=> IDP + D-Tagatose 1,6-bisphosphate (R03239, EC 2.7.1.11). Catalysed by 6-phosphofructokinase 1: 109869022, pfkla, 109871622, 109874693, 109891127, pfkmb, pfkpa.
- D-myo-Inositol 1,4,5-trisphosphate <=> 1D-myo-Inositol 1,4-bisphosphate. D-myo-Inositol 1,4,5-trisphosphate + H2O <=> 1D-myo-Inositol 1,4-bisphosphate + Orthophosphate (R03394, EC 3.1.3.56). Catalysed by inositol polyphosphate 5-phosphatase INPP5A: 109873678, 109888952, 109895893, inpp5a; inositol polyphosphate 5-phosphatase INPP5J/K: 109867926, inpp5ja, 109880150, 109895935, 109905509, 109908956, inpp5kb.
- 1D-myo-Inositol 1,4-bisphosphate <=> myo-Inositol 4-phosphate. 1D-myo-Inositol 1,4-bisphosphate + H2O <=> myo-Inositol 4-phosphate + Orthophosphate (R03393, EC 3.1.3.57). Catalysed by inositol polyphosphate 1-phosphatase: inpp1.
- myo-Inositol 4-phosphate <=> myo-Inositol. myo-Inositol 4-phosphate + H2O <=> myo-Inositol + Orthophosphate (R01186, EC 3.1.3.25). Catalysed by myo-inositol-1(or 4)-monophosphatase: impa1, impa2, 109909531.
- D-myo-Inositol 1,4,5-trisphosphate <=> 1D-myo-Inositol 1,3,4,5-tetrakisphosphate. 1D-myo-Inositol 1,3,4,5-tetrakisphosphate + H2O <=> D-myo-Inositol 1,4,5-trisphosphate + Orthophosphate (R03434, EC 3.1.3.62). Catalysed by multiple inositol-polyphosphate phosphatase / 2,3-bisphosphoglycerate 3-phosphatase: minpp1, 109870352, 109889945.
- 1D-myo-Inositol 1,3,4,5-tetrakisphosphate <=> 1D-myo-Inositol 1,3,4-trisphosphate. ATP + 1D-myo-Inositol 1,3,4-trisphosphate <=> ADP + 1D-myo-Inositol 1,3,4,5-tetrakisphosphate (R03428, EC 2.7.1.159). Catalysed by inositol-1,3,4-trisphosphate 5/6-kinase / inositol-tetrakisphosphate 1-kinase: 109894462, itpk1a, 109904093, 109906063.
- D-myo-Inositol 1,4,5-trisphosphate <=> 1D-myo-Inositol 1,4,5,6-tetrakisphosphate. ATP + D-myo-Inositol 1,4,5-trisphosphate <=> ADP + 1D-myo-Inositol 1,4,5,6-tetrakisphosphate (R05800, EC 2.7.1.151). Catalysed by inositol-polyphosphate multikinase: 109865790, ipmkb.
- 1D-myo-Inositol 1,4,5,6-tetrakisphosphate <=> 1D-myo-Inositol 1,3,4,5,6-pentakisphosphate. ATP + 1D-myo-Inositol 1,4,5,6-tetrakisphosphate <=> ADP + 1D-myo-Inositol 1,3,4,5,6-pentakisphosphate (R05801, EC 2.7.1.151). Catalysed by inositol-polyphosphate multikinase: 109865790, ipmkb.
- Putrescine <=> 4-Aminobutyraldehyde. Putrescine + Oxygen + H2O <=> 4-Aminobutyraldehyde + Ammonia + Hydrogen peroxide (R01151, EC 1.4.3.22). Catalysed by diamine oxidase: aoc1, 109908743.
- 4-Aminobutyraldehyde <=> 4-Aminobutanoate. 4-Aminobutyraldehyde + NADP+ + H2O <=> 4-Aminobutanoate + NADPH + H+ (R01986, EC 1.2.1.3). Catalysed by aldehyde dehydrogenase (NAD+): aldh3a2b, 109876466, 109876471, 109883854, aldh16a1, 109901850, 109905018, 109907444; aldehyde dehydrogenase family 9 member A1: aldh9a1b, 109902815; aldehyde dehydrogenase family 7 member A1: aldh7a1.
- 4-Aminobutyraldehyde <=> 4-Aminobutanoate. 4-Aminobutyraldehyde + NAD+ + H2O <=> 4-Aminobutanoate + NADH + H+ (R02549, EC 1.2.1.3). Catalysed by aldehyde dehydrogenase (NAD+): aldh3a2b, 109876466, 109876471, 109883854, aldh16a1, 109901850, 109905018, 109907444; aldehyde dehydrogenase family 9 member A1: aldh9a1b, 109902815; aldehyde dehydrogenase family 7 member A1: aldh7a1.
- N-Methylputrescine <=> 1-Methylpyrrolinium. N-Methylputrescine + Oxygen + H+ <=> 1-Methylpyrrolinium + Hydrogen peroxide + Ammonia (R04027, EC 1.4.3.21). Catalysed by primary-amine oxidase: 109898547, 109898551.
- Putrescine <=> N-Acetylputrescine. Acetyl-CoA + Putrescine <=> CoA + N-Acetylputrescine (R01154, EC 2.3.1.57). Catalysed by diamine N-acetyltransferase: sat2b (109867768), sat1a.2 (109872636), 109873711, sat2a.1 (109897007), 109899230, 109899234, 109909897.
- Spermidine <=> Spermine. S-Adenosylmethioninamine + Spermidine <=> 5'-Methylthioadenosine + Spermine (R02869, EC 2.5.1.22). Catalysed by spermine synthase: 109872795, 109874012.
- 5-Hydroxy-L-tryptophan <=> 5-Hydroxy-N-formylkynurenine. 5-Hydroxy-L-tryptophan + Oxygen <=> 5-Hydroxy-N-formylkynurenine (R02702, EC 1.13.11.52). Catalysed by indoleamine 2,3-dioxygenase: 109879368.
- 5-Hydroxy-N-formylkynurenine <=> 5-Hydroxykynurenine. 5-Hydroxy-N-formylkynurenine + H2O <=> 5-Hydroxykynurenine + Formate (R04911, EC 3.5.1.9). Catalysed by arylformamidase: afmid, 116366566.
- L-Noradrenaline <=> 3,4-Dihydroxymandelaldehyde. L-Noradrenaline + H2O + Oxygen <=> 3,4-Dihydroxymandelaldehyde + Ammonia + Hydrogen peroxide (R02532, EC 1.4.3.4). Catalysed by monoamine oxidase: 109868164, 109870689, maoa.
- 3,4-Dihydroxymandelaldehyde <=> L-Adrenaline. L-Adrenaline + H2O + Oxygen <=> 3,4-Dihydroxymandelaldehyde + Methylamine + Hydrogen peroxide (R02919, EC 1.4.3.4). Catalysed by monoamine oxidase: 109868164, 109870689, maoa.
- L-Adrenaline <=> L-Metanephrine. S-Adenosyl-L-methionine + L-Adrenaline <=> S-Adenosyl-L-homocysteine + L-Metanephrine (R02920, EC 2.1.1.6). Catalysed by catechol O-methyltransferase: comta, comtb, tomt.
- L-Metanephrine <=> 3-Methoxy-4-hydroxyphenylglycolaldehyde. L-Metanephrine + H2O + Oxygen <=> 3-Methoxy-4-hydroxyphenylglycolaldehyde + Hydrogen peroxide + Methylamine (R04894, EC 1.4.3.4). Catalysed by monoamine oxidase: 109868164, 109870689, maoa.
- 3-Methoxy-4-hydroxyphenylglycolaldehyde <=> 3-Methoxy-4-hydroxymandelate. 3-Methoxy-4-hydroxyphenylglycolaldehyde + NAD+ + H2O <=> 3-Methoxy-4-hydroxymandelate + NADH + H+ (R04891, EC 1.2.1.5). Catalysed by aldehyde dehydrogenase (NAD(P)+): aldh3b4, 109892284, 109893596.
- 3-Methoxy-4-hydroxyphenylglycolaldehyde <=> 3-Methoxy-4-hydroxymandelate. 3-Methoxy-4-hydroxyphenylglycolaldehyde + NADP+ + H2O <=> 3-Methoxy-4-hydroxymandelate + NADPH + H+ (R04892, EC 1.2.1.5). Catalysed by aldehyde dehydrogenase (NAD(P)+): aldh3b4, 109892284, 109893596.
- 3,4-Dihydroxymandelaldehyde <=> 3,4-Dihydroxyphenylethyleneglycol. 3,4-Dihydroxyphenylethyleneglycol + NAD+ <=> 3,4-Dihydroxymandelaldehyde + NADH + H+ (R04880, EC 1.1.1.1). Catalysed by S-(hydroxymethyl)glutathione dehydrogenase / alcohol dehydrogenase: 109864832, 109894409.
- 3,4-Dihydroxyphenylethyleneglycol <=> 3-Methoxy-4-hydroxyphenylethyleneglycol. S-Adenosyl-L-methionine + 3,4-Dihydroxyphenylethyleneglycol <=> S-Adenosyl-L-homocysteine + 3-Methoxy-4-hydroxyphenylethyleneglycol (R04881, EC 2.1.1.6). Catalysed by catechol O-methyltransferase: comta, comtb, tomt.
- 3,4-Dihydroxymandelaldehyde <=> 3,4-Dihydroxymandelate. 3,4-Dihydroxymandelaldehyde + NAD+ + H2O <=> 3,4-Dihydroxymandelate + NADH + H+ (R04882, EC 1.2.1.5). Catalysed by aldehyde dehydrogenase (NAD(P)+): aldh3b4, 109892284, 109893596.
